One subsystem of RECON1 (escher/escher.github.io), a genome-scale metabolic model of Homo sapiens: 505 reactions and 173 genes (part 2 of 3).
The model file names no subsystems; reactions are grouped by the subsystem or pathway that their identifiers have in BiGG, VMH, KEGG or MetaCyc, so a group may be only a fragment of its pathway.

136. oxalate transport via bicarbonate countertransport
   2 Bicarbonate [cytosol] + Oxalate [extracellular space] -> Oxalate [cytosol] + 2 Bicarbonate [extracellular space]
   Genes: SLC26A1 or SLC26A1 or SLC26A1 or SLC26A2 or SLC26A3

137. chloride transport via oxalate countertransport (2:1)
   2 Chloride [extracellular space] + Oxalate [cytosol] -> Oxalate [extracellular space] + 2 Chloride [cytosol]
   Genes: SLC26A6 or SLC26A6 or SLC26A6

138. sulfate transport via oxalate countertransport (2:1)
   Oxalate [cytosol] + 2 Sulfate [extracellular space] -> 2 Sulfate [cytosol] + Oxalate [extracellular space]
   Genes: SLC26A6 or SLC26A6 or SLC26A6

139. sulfate transport via sodium symport
   2 Sodium [extracellular space] + Sulfate [extracellular space] <-> Sulfate [cytosol] + 2 Sodium [cytosol]
   Genes: SLC13A4

140. sulfate transport via sodium symport
   3 Sodium [extracellular space] + Sulfate [extracellular space] <-> Sulfate [cytosol] + 3 Sodium [cytosol]
   Genes: SLC13A1

141. sulfate transport via bicarbonate countertransport
   2 Bicarbonate [cytosol] + Sulfate [extracellular space] -> Sulfate [cytosol] + 2 Bicarbonate [extracellular space]
   Genes: SLC26A1 or SLC26A1 or SLC26A2 or SLC26A1 or SLC26A3 or SLC26A7 or SLC26A7 or SLC26A8 or SLC26A8 or SLC26A9 or SLC26A9 or SLC26A11

142. chloride transport via iodide countertransport
   Chloride [extracellular space] + 2 Iodide [cytosol] -> 2 Iodide [extracellular space] + Chloride [cytosol]
   Genes: SLC26A4

143. Iodide uniport
   Iodide [extracellular space] <-> Iodide [cytosol]
   Genes: SLC5A8

144. Na+ / iodide cotransport
   Iodide [extracellular space] + 2 Sodium [extracellular space] <-> 2 Sodium [cytosol] + Iodide [cytosol]
   Genes: SLC5A5

145. chloride transport via hydroxide countertransport (2:1)
   hydroxide ion [cytosol] + 2 Chloride [extracellular space] -> hydroxide ion [extracellular space] + 2 Chloride [cytosol]
   Genes: SLC26A6 or SLC26A6 or SLC26A6

146. 5-formyltetrahydrofolate transport via anion exchange
   hydroxide ion [cytosol] + 5-Formyltetrahydrofolate [extracellular space] <-> 5-Formyltetrahydrofolate [cytosol] + hydroxide ion [extracellular space]
   Genes: SLC19A1 or SLC19A1

147. 5-methyltetrahydrofolate transport via anion exchange
   hydroxide ion [cytosol] + 5-Methyltetrahydrofolate [extracellular space] <-> 5-Methyltetrahydrofolate [cytosol] + hydroxide ion [extracellular space]
   Genes: SLC19A1 or SLC19A1

148. 5-Methyltetrahydrofolate transport via receptor binding and protolysis
   5-Methyltetrahydrofolate [extracellular space] <-> 5-Methyltetrahydrofolate [cytosol]
   Genes: FOLR1 or FOLR1 or FOLR1 or FOLR1 or FOLR1 or FOLR1 or 2351.1 or FOLR3

149. folate transport via anion exchange
   hydroxide ion [cytosol] + Folate [extracellular space] <-> Folate [cytosol] + hydroxide ion [extracellular space]
   Genes: SLC19A1 or SLC19A1

150. tetrahydrofolate transport via anion exchange
   hydroxide ion [cytosol] + 5,6,7,8-Tetrahydrofolate [extracellular space] <-> 5,6,7,8-Tetrahydrofolate [cytosol] + hydroxide ion [extracellular space]
   Genes: SLC19A1 or SLC19A1

151. Thiamine monophosphate transport in via anion antiport
   hydroxide ion [cytosol] + Thiamin monophosphate [extracellular space] <-> hydroxide ion [extracellular space] + Thiamin monophosphate [cytosol]
   Genes: SLC19A1 or SLC19A1

152. Thiamine triphosphate transport in via anion antiport
   Thiamin triphosphate [cytosol] + 3 hydroxide ion [extracellular space] -> 3 hydroxide ion [cytosol] + Thiamin triphosphate [extracellular space]
   Genes: SLC19A1 or SLC19A1

153. Na+-Cl- cotransport
   Chloride [extracellular space] + Sodium [extracellular space] -> Sodium [cytosol] + Chloride [cytosol]
   Genes: SLC12A3

154. D-aspartate transport via Na, H symport and K antiport
   D-Aspartate [extracellular space] + 3 Sodium [extracellular space] + H+ [extracellular space] + potassium [cytosol] -> D-Aspartate [cytosol] + 3 Sodium [cytosol] + h(c) [cytosol] + potassium [extracellular space]
   Genes: SLC1A1 or SLC1A2 or SLC1A3 or SLC1A6 or SLC1A7

155. H+/K+ gastric/non-gastric P-ATPase and ABC ATPase, EC 3.6.3.10, 3.6.3.12
   H2O [cytosol] + ATP [cytosol] + potassium [extracellular space] -> H+ [extracellular space] + ADP [cytosol] + potassium [cytosol] + Phosphate [cytosol]
   Genes: ATP4A and ATP4B

156. L-aspartate transport via Na, H symport and K antiport
   3 Sodium [extracellular space] + L-Aspartate [extracellular space] + H+ [extracellular space] + potassium [cytosol] -> L-Aspartate [cytosol] + 3 Sodium [cytosol] + h(c) [cytosol] + potassium [extracellular space]
   Genes: SLC1A1 or SLC1A2 or SLC1A3 or SLC1A6 or SLC1A7

157. Na+/Ca2+-K+ exchange
   Calcium [extracellular space] + 4 Sodium [cytosol] + potassium [extracellular space] <-> Calcium [cytosol] + 4 Sodium [extracellular space] + potassium [cytosol]
   Genes: SLC24A1 or SLC24A2 or SLC24A4 or SLC24A3 or SLC24A4 or SLC24A4

158. Ca ATPase
   H2O [cytosol] + 2 Calcium [cytosol] + ATP [cytosol] -> 2 Calcium [extracellular space] + H+ [extracellular space] + ADP [cytosol] + Phosphate [cytosol]
   Genes: ATP2B2 or ATP2B4 or ATP2B1 or ATP2B3

159. calcium / sodium antiporter (1:3), reversible
   3 Sodium [extracellular space] + Calcium [cytosol] <-> Calcium [extracellular space] + 3 Sodium [cytosol]
   Genes: SLC8A1 or SLC8A2 or SLC8A3 or SLC8A3 or SLC8A3 or SLC8A3 or SLC8A3 or SLC8A3

160. Na+/Ca2+-NH4+ exchange
   Calcium [extracellular space] + 4 Sodium [cytosol] + Ammonium [extracellular space] <-> Calcium [cytosol] + 4 Sodium [extracellular space] + Ammonium [cytosol]
   Genes: SLC24A1 or SLC24A2

161. Glutamate transport via Na, H symport and K antiport
   L-Glutamate [extracellular space] + 3 Sodium [extracellular space] + H+ [extracellular space] + potassium [cytosol] -> L-Glutamate [cytosol] + 3 Sodium [cytosol] + h(c) [cytosol] + potassium [extracellular space]
   Genes: SLC1A1 or SLC1A2 or SLC1A3 or SLC1A6 or SLC1A7

162. L-cystine/L-glutamate exchanger
   L-Cystine [extracellular space] + L-Glutamate [cytosol] -> L-Glutamate [extracellular space] + L-Cystine [cytosol]
   Genes: SLC7A11 and SLC3A2

163. L-glutamate secretion via secretory vesicle (ATP driven), EC 3.6.3.21
   H2O [cytosol] + ATP [cytosol] + L-Glutamate [cytosol] -> L-Glutamate [extracellular space] + h(c) [cytosol] + ADP [cytosol] + Phosphate [cytosol]
   Genes: SLC17A6 or SLC17A7 or SLC17A8

164. Na+/K+ exchanging ATPase, EC 3.6.3.9
   H2O [cytosol] + ATP [cytosol] + 3 Sodium [cytosol] + 2 potassium [extracellular space] -> 3 Sodium [extracellular space] + h(c) [cytosol] + ADP [cytosol] + 2 potassium [cytosol] + Phosphate [cytosol]
   Genes: (ATP1A1 and ATP1B1) or (ATP1A1 and ATP1B2) or (ATP1A1 and ATP1B3) or (ATP1B4 and ATP1A1) or (ATP1A2 and ATP1B1) or (ATP1A3 and ATP1B1) or (ATP1A4 and ATP1B1) or (ATP1A2 and ATP1B2) or (ATP1A3 and ATP1B2) or (ATP1B4 and ATP1A4) or (ATP1B4 and ATP1A2)

165. inositol transport via sodium symport
   myo-Inositol [extracellular space] + Sodium [extracellular space] <-> Sodium [cytosol] + myo-Inositol [cytosol]
   Genes: SLC5A3

166. inositol transport via sodium symport
   myo-Inositol [extracellular space] + 2 Sodium [extracellular space] <-> 2 Sodium [cytosol] + myo-Inositol [cytosol]
   Genes: SLC5A11

167. L-asparagine transport in via sodium symport
   L-Asparagine [extracellular space] + Sodium [extracellular space] -> L-Asparagine [cytosol] + Sodium [cytosol]
   Genes: SLC6A14 or SLC38A4 or SLC38A2 or SLC38A1

168. Alanine-Sodium symporter
   L-Alanine [extracellular space] + Sodium [extracellular space] -> Sodium [cytosol] + L-Alanine [cytosol]
   Genes: SLC6A14 or SLC38A4 or SLC38A2 or SLC38A1 or SLC7A1 or SLC7A2 or SLC7A3

169. xenobiotic transport
   2,4 dihydroxy nitrophenol [extracellular space] <-> 2,4 dihydroxy nitrophenol [cytosol]

170. 2-methylcitrate transport via diffusion
   2-Methylcitrate [cytosol] <-> 2-Methylcitrate [extracellular space]

171. 3,4-Dihydroxyphenylethyleneglycol transport (diffusion)
   3,4-Dihydroxyphenylethyleneglycol [cytosol] <-> 3,4-Dihydroxyphenylethyleneglycol [extracellular space]

172. 3,4-Dihydroxy-L-phenylalanine transport
   3,4-Dihydroxy-L-phenylalanine [extracellular space] <-> 3,4-Dihydroxy-L-phenylalanine [cytosol]
   Genes: SLC16A10

173. 3-amino-isobutyrate transport
   L-3-Amino-isobutanoate [cytosol] -> L-3-Amino-isobutanoate [extracellular space]

174. 3MLDA extracellular transport via diffusion
   3-Methylimidazoleacetic acid [cytosol] <-> 3-Methylimidazoleacetic acid [extracellular space]

175. xenobiotic transport
   4 hydroxy debrisoquine [extracellular space] <-> 4 hydroxy debrisoquine [cytosol]

176. 4 methylpentanal transmembrane transport
   4-Methylpentanal [cytosol] <-> 4-Methylpentanal [extracellular space]

177. xenobiotic transport
   4 hydroxy tolbutamide [extracellular space] <-> 4 hydroxy tolbutamide [cytosol]

178. xenobiotic transport
   4-Nitrophenyl sulfate [extracellular space] <-> 4-Nitrophenyl sulfate [cytosol]

179. xenobiotic transport
   4-Nitrophenol [extracellular space] <-> 4-Nitrophenol [cytosol]

180. 4-Pyridoxal secretion
   H2O [cytosol] + ATP [cytosol] + 4-Pyridoxate [cytosol] -> 4-Pyridoxate [extracellular space] + h(c) [cytosol] + ADP [cytosol] + Phosphate [cytosol]

181. glucuronidated compound transport
   H2O [cytosol] + ATP [cytosol] + 5alpha-Dihydrotestosterone glucuronide [cytosol] -> h(c) [cytosol] + ADP [cytosol] + 5alpha-Dihydrotestosterone glucuronide [extracellular space] + Phosphate [cytosol]
   Genes: ABCC1

182. sulfonated testosterone transport
   5alpha-Dihydrotestosterone sulfate [cytosol] <-> 5alpha-Dihydrotestosterone sulfate [extracellular space]

183. 5 alpha dihydrotesterone transport
   5alpha-Dihydrotestosterone [extracellular space] <-> 5alpha-Dihydrotestosterone [cytosol]

184. xenobiotic transport
   5 hydroxy omeprazole [extracellular space] <-> 5 hydroxy omeprazole [cytosol]

185. 5-hydroxy-L-tryptophan secretion via secretory vesicle (ATP driven)
   2 H2O [cytosol] + 3 5-Hydroxy-L-tryptophan [cytosol] + 2 ATP [cytosol] -> 3 5-Hydroxy-L-tryptophan [extracellular space] + 2 h(c) [cytosol] + 2 ADP [cytosol] + 2 Phosphate [cytosol]
   Genes: SLC18A1 or SLC18A2

186. hydroxylated testosterone transport
   6 beta hydroxy testosterone [cytosol] <-> 6 beta hydroxy testosterone [extracellular space]

187. acetaldehyde reversible transport
   Acetaldehyde [extracellular space] <-> Acetaldehyde [cytosol]

188. acetyl-coa transport
   Acetyl-CoA [cytosol] <-> Acetyl-CoA [Golgi apparatus]
   Genes: SLC33A1

189. blood group intracellular transport
   Type IIIA glycolipid [extracellular space] <-> Type IIIA glycolipid [cytosol]

190. blood group intracellular transport
   Type IIIAb [extracellular space] <-> Type IIIAb [cytosol]

191. Acetylcholine secretion via secretory vesicle (ATP driven)
   2 H2O [cytosol] + 2 ATP [cytosol] + 3 Acetylcholine [cytosol] -> 2 h(c) [cytosol] + 2 ADP [cytosol] + 2 Phosphate [cytosol] + 3 Acetylcholine [extracellular space]
   Genes: SLC18A3

192. acn13acngalgbside_hs transport
   sialyl (1,3) sialyl (2,6) galactosylgloboside (homo sapiens) [cytosol] <-> sialyl (1,3) sialyl (2,6) galactosylgloboside (homo sapiens) [extracellular space]

193. acn23acngalgbside transport
   sialyl (2,3) sialyl (2,6) galactosylgloboside (homo sapiens) [cytosol] <-> sialyl (2,3) sialyl (2,6) galactosylgloboside (homo sapiens) [extracellular space]

194. blood group intracellular transport
   3',8'-LD1 [extracellular space] <-> 3',8'-LD1 [cytosol]

195. acnacngalgbside_hs transport
   disialyl galactosylgloboside (homo sapiens) [cytosol] <-> disialyl galactosylgloboside (homo sapiens) [extracellular space]

196. blood group intracellular transport
   VI3NeuAc-nLc6Cer [extracellular space] <-> VI3NeuAc-nLc6Cer [cytosol]

197. adenine reversible transport, cytosol
   Adenine [extracellular space] <-> Adenine [cytosol]
   Genes: SLC29A2

198. adenosine facilated transport in cytosol
   Adenosine [extracellular space] <-> Adenosine [cytosol]
   Genes: SLC29A2 or SLC29A1

199. adenosine transport (Na/Adn cotransport)
   Adenosine [extracellular space] + Sodium [extracellular space] -> Sodium [cytosol] + Adenosine [cytosol]
   Genes: SLC28A1 or SLC28A2 or SLC28A3 or SLC28A1

200. adenosine transport (1:2 Na/Adn cotransport)
   Adenosine [extracellular space] + 2 Sodium [extracellular space] -> 2 Sodium [cytosol] + Adenosine [cytosol]
   Genes: SLC28A3

201. ADPribose transport
   ADPribose [extracellular space] -> ADPribose [cytosol]
   Genes: CD38

202. Adrenaline secretion via secretory vesicle (ATP driven)
   2 H2O [cytosol] + 2 ATP [cytosol] + 3 Adrenaline [cytosol] -> 2 h(c) [cytosol] + 2 ADP [cytosol] + 3 Adrenaline [extracellular space] + 2 Phosphate [cytosol]
   Genes: SLC18A1 or SLC18A2

203. xenobiotic transport
   aflatoxin B1 [extracellular space] <-> aflatoxin B1 [cytosol]

204. glucuronidated compound transport
   H2O [cytosol] + ATP [cytosol] + Etiocholan-3alpha-ol-17-one 3-glucuronide [cytosol] -> Etiocholan-3alpha-ol-17-one 3-glucuronide [extracellular space] + h(c) [cytosol] + ADP [cytosol] + Phosphate [cytosol]
   Genes: ABCC1

205. 1 alkyl 2 lysoglycerol 3-phosphocholine (homo sapiens) transport
   1-alkyl 2-lysoglycerol 3-phosphocholine [extracellular space] <-> 1-alkyl 2-lysoglycerol 3-phosphocholine [cytosol]

206. AKG transport via sodium symport
   3 Sodium [extracellular space] + 2-Oxoglutarate [extracellular space] <-> 2-Oxoglutarate [cytosol] + 3 Sodium [cytosol]
   Genes: SLC13A3 or SLC13A3

207. aldosterone transport
   Aldosterone [cytosol] <-> Aldosterone [extracellular space]

208. glucuronidated compound transport
   H2O [cytosol] + ATP [cytosol] + androsterone glucuronide [cytosol] -> h(c) [cytosol] + ADP [cytosol] + androsterone glucuronide [extracellular space] + Phosphate [cytosol]
   Genes: ABCC1

209. androsterone transport
   Androsterone [extracellular space] <-> Androsterone [cytosol]

210. xenobiotic transport
   Antipyrene c [extracellular space] <-> Antipyrene c [cytosol]

211. xenobiotic transport
   alpha-Pinene-oxide [extracellular space] <-> alpha-Pinene-oxide [cytosol]

212. xenobiotic transport
   (+)-alpha-Pinene [extracellular space] <-> (+)-alpha-Pinene [cytosol]

213. hydroxyprogesterone transport
   20alpha-Hydroxyprogesterone [extracellular space] <-> 20alpha-Hydroxyprogesterone [cytosol]

214. Aquacob(III)alamin uptake
   Aquacob(III)alamin [extracellular space] -> Aquacob(III)alamin [cytosol]

215. L-arginine transport in via sodium symport
   L-Arginine [extracellular space] + Sodium [extracellular space] -> Sodium [cytosol] + L-Arginine [cytosol]
   Genes: SLC6A14

216. L-ascorbate transport via facilitated diffusion
   L-Ascorbate [extracellular space] <-> L-Ascorbate [cytosol]

217. L-ascorbate transport via proton symport
   Sodium [extracellular space] + L-Ascorbate [extracellular space] <-> L-Ascorbate [cytosol] + Sodium [cytosol]
   Genes: SLC23A1 or SLC23A1 or SLC23A2 or SLC23A2

218. alpha-Tocopherol (Vit. E) transport
   alpha-Tocopherol [extracellular space] -> alpha-Tocopherol [cytosol]

219. alpha-tocotrienol (Vit. E) transport
   alpha-Tocotrienol [extracellular space] -> alpha-Tocotrienol [cytosol]

220. B-alanine secretion via secretory vesicle (ATP driven)
   H2O [cytosol] + ATP [cytosol] + 3 beta-Alanine [cytosol] -> h(c) [cytosol] + ADP [cytosol] + 3 beta-Alanine [extracellular space] + Phosphate [cytosol]
   Genes: SLC32A1

221. Biotin transport via sodium symport
   H2O [cytosol] + Biotin [extracellular space] + ATP [cytosol] + 2 Sodium [extracellular space] -> Biotin [cytosol] + 2 Sodium [cytosol] + h(c) [cytosol] + ADP [cytosol] + Phosphate [cytosol]
   Genes: SLC5A6

222. beta-Tocopherol (Vit. E) transport
   beta-tocopherol [extracellular space] -> beta-tocopherol [cytosol]

223. benzoate transport (diffusion)
   Benzoate [extracellular space] <-> Benzoate [cytosol]

224. cAMP transport (ATP-dependent)
   H2O [cytosol] + ATP [cytosol] + cAMP [cytosol] -> cAMP [extracellular space] + ADP [cytosol] + Phosphate [cytosol] + h(c) [cytosol]
   Genes: ABCC4 or ABCC5 or ABCC5

225. beta-carotene transport via diffusion
   beta-Carotene [extracellular space] <-> beta-Carotene [cytosol]

226. xenobiotic transport
   (E)-carveol [extracellular space] <-> (E)-carveol [cytosol]

227. Calcitroic acid transport from cytosol
   Calcitroic acid (D3) [cytosol] -> Calcitroic acid (D3) [extracellular space]

228. cGMP transport (ATP-dependent)
   H2O [cytosol] + ATP [cytosol] + 3',5'-Cyclic GMP [cytosol] -> h(c) [cytosol] + ADP [cytosol] + 3',5'-Cyclic GMP [extracellular space] + Phosphate [cytosol]
   Genes: ABCC4 or ABCC5 or ABCC5

229. choline, sodium cotransport
   Sodium [extracellular space] + Choline [extracellular space] <-> Choline [cytosol] + Sodium [cytosol]
   Genes: SLC5A7

230. Choline uniport
   Choline [extracellular space] <-> Choline [cytosol]
   Genes: SLC22A2 or SLC22A2 or SLC22A5

231. cholesterol efflux (ATP depedent)
   H2O [cytosol] + Cholesterol [cytosol] + ATP [cytosol] -> Cholesterol [extracellular space] + h(c) [cytosol] + ADP [cytosol] + Phosphate [cytosol]
   Genes: ABCA1

232. citrate transport via sodium symport
   Citrate [extracellular space] + 2 Sodium [extracellular space] <-> 2 Sodium [cytosol] + Citrate [cytosol]
   Genes: SLC13A2

233. citrate transport via sodium symport
   Citrate [extracellular space] + 4 Sodium [extracellular space] <-> 4 Sodium [cytosol] + Citrate [cytosol]
   Genes: SLC13A5

234. fatty acid transport via diffusion
   clupanodonic acid [extracellular space] <-> clupanodonic acid [cytosol]

235. CO2 transporter via diffusion
   CO2 [extracellular space] <-> CO2 [cytosol]

236. xenobiotic transport
   Coumarin; 2H-1-Benzopyran-2-one [extracellular space] <-> Coumarin; 2H-1-Benzopyran-2-one [cytosol]

237. CO transporter via diffusion
   Carbon monoxide [cytosol] <-> Carbon monoxide [extracellular space]

238. crmp_hs transport
   Ceramide 1-phosphate [cytosol] <-> Ceramide 1-phosphate [extracellular space]

239. cortisol transmembrane (homo sapiens) transport
   Cortisol [extracellular space] <-> Cortisol [cytosol]

240. corticosterone transmembrane (homo sapiens) transport
   Corticosterone [extracellular space] <-> Corticosterone [cytosol]

241. cytosine transport via facilated diffusion
   Cytosine [extracellular space] <-> Cytosine [cytosol]
   Genes: SLC29A2

242. chondroitin sulfate A transport, golgi to extracellular
   chondroitin sulfate A (GalNAc4S-GlcA) proteoglycan [Golgi apparatus] -> chondroitin sulfate A (GalNAc4S-GlcA) proteoglycan [extracellular space]

243. chondroitin sulfate B transport, golgi to extracellular
   chondroitin sulfate B / dermatan sulfate (IdoA2S-GalNAc4S) proteoglycan [Golgi apparatus] -> chondroitin sulfate B / dermatan sulfate (IdoA2S-GalNAc4S) proteoglycan [extracellular space]

244. chondroitin sulfate C transport, golgi to extracellular
   chondroitin sulfate C (GalNAc6S-GlcA) proteoglycan [Golgi apparatus] -> chondroitin sulfate C (GalNAc6S-GlcA) proteoglycan [extracellular space]

245. chondroitin sulfate D transport, golgi to extracellular
   chondroitin sulfate D (GlcNAc6S-GlcA2S) proteoglycan [Golgi apparatus] -> chondroitin sulfate D (GlcNAc6S-GlcA2S) proteoglycan [extracellular space]

246. chondroitin sulfate E transport, golgi to extracellular
   chondroitin sulfate E (GalNAc4,6diS-GlcA) proteoglycan [Golgi apparatus] -> chondroitin sulfate E (GalNAc4,6diS-GlcA) proteoglycan [extracellular space]

247. Cyanide transport via diffusion (extracellular to cytosol)
   Hydrogen cyanide [extracellular space] <-> Hydrogen cyanide [cytosol]

248. cytidine facilated transport in cytosol
   Cytidine [extracellular space] <-> Cytidine [cytosol]
   Genes: SLC29A2 or SLC29A1

249. cytidine transport in via sodium symport
   Sodium [extracellular space] + Cytidine [extracellular space] -> Cytidine [cytosol] + Sodium [cytosol]
   Genes: SLC28A1 or SLC28A3 or SLC28A1

250. cytidine transport (1:2 Na/cytd cotransport)
   2 Sodium [extracellular space] + Cytidine [extracellular space] -> Cytidine [cytosol] + 2 Sodium [cytosol]
   Genes: SLC28A3

251. deoxyadenosine transport via diffusion
   Deoxyadenosine [extracellular space] <-> Deoxyadenosine [cytosol]

252. diacylglycerol 2 (homo sapiens) transport
   diacylglycerol (homo sapiens) [extracellular space] <-> diacylglycerol (homo sapiens) [cytosol]

253. fatty acid transport via diffusion
   docosa-4,7,10,13,16-pentaenoic acid (n-6) [extracellular space] <-> docosa-4,7,10,13,16-pentaenoic acid (n-6) [cytosol]

254. deoxycytidine transport via diffusion
   Deoxycytidine [extracellular space] <-> Deoxycytidine [cytosol]

255. debrisoquine uniport
   Debrisoquine c [extracellular space] <-> Debrisoquine c [cytosol]
   Genes: SLC22A2 or SLC22A2

256. bile acid intracellular transport
   Chenodeoxyglycocholate [extracellular space] <-> Chenodeoxyglycocholate [cytosol]

257. deoyguanosine transport via diffusion
   Deoxyguanosine [extracellular space] <-> Deoxyguanosine [cytosol]

258. dehydroascorbate transport (uniport)
   Dehydroascorbate [extracellular space] <-> Dehydroascorbate [cytosol]
   Genes: SLC2A3 or SLC2A4 or SLC2A1

259. digalsgalside_hs transport
   Digalactosylceramidesulfate [cytosol] <-> Digalactosylceramidesulfate [extracellular space]

260. deoxyinosine transport via diffusion
   Deoxyinosine [extracellular space] <-> Deoxyinosine [cytosol]

261. fatty acid transport via diffusion
   dihomo-gamma-linolenic acid (n-6) [extracellular space] <-> dihomo-gamma-linolenic acid (n-6) [cytosol]

262. xenobiotic transport
   demethylated antipyrine [extracellular space] <-> demethylated antipyrine [cytosol]

263. 2,6 dimethylheptanoyl carnitine transport
   2,6 dimethylheptanoyl carnitine [cytosol] <-> 2,6 dimethylheptanoyl carnitine [extracellular space]

264. Dopamine 3-0-sulfate transport (diffusion)
   Dopamine 3-O-sulfate [cytosol] -> Dopamine 3-O-sulfate [extracellular space]

265. deoxyribose transport via diffusion
   Deoxyribose [extracellular space] <-> Deoxyribose [cytosol]

266. deoxyuridine transport via diffusion
   Deoxyuridine [extracellular space] <-> Deoxyuridine [cytosol]

267. xenobiotic transport
   8,9 epxoy aflatoxin B1 [extracellular space] <-> 8,9 epxoy aflatoxin B1 [cytosol]

268. xenobiotic transport
   hydroxylated ebastine [extracellular space] <-> hydroxylated ebastine [cytosol]

269. xenobiotic transport
   Ebastine c [extracellular space] <-> Ebastine c [cytosol]

270. fatty acid transport via diffusion
   eicosatetranoic acid [extracellular space] <-> eicosatetranoic acid [cytosol]

271. fatty acid transport via diffusion
   elaidic acid [extracellular space] <-> elaidic acid [cytosol]

272. estradiol transmembrane (homo sapiens) transport
   Estradiol [extracellular space] <-> Estradiol [cytosol]

273. glucuronidated compound transport
   H2O [cytosol] + ATP [cytosol] + 16-Glucuronide-estriol [cytosol] -> 16-Glucuronide-estriol [extracellular space] + h(c) [cytosol] + ADP [cytosol] + Phosphate [cytosol]
   Genes: ABCC1

274. ABC transporter
   H2O [cytosol] + ATP [cytosol] + estrone glucuronide [cytosol] -> h(c) [cytosol] + ADP [cytosol] + Phosphate [cytosol] + estrone glucuronide [extracellular space]
   Genes: ABCC3 or ABCC3 or ABCC3

275. estrone-3-sulfate transport via sodium cotransport
   2 Sodium [extracellular space] + Estrone 3-sulfate [extracellular space] -> Estrone 3-sulfate [cytosol] + 2 Sodium [cytosol]
   Genes: SLC10A1

276. ethanol reversible transport
   Ethanol [extracellular space] <-> Ethanol [cytosol]

277. iron (II) transport
   Fe2+ [extracellular space] -> Fe2+ [cytosol]

278. D-fructose transport in via uniport
   D-Fructose [extracellular space] <-> D-Fructose [cytosol]
   Genes: SLC2A2 or SLC2A5 or SLC2A7 or SLC2A8 or SLC2A11

279. D-fructose transport  via sodium cotransport
   D-Fructose [extracellular space] + Sodium [extracellular space] <-> Sodium [cytosol] + D-Fructose [cytosol]
   Genes: SLC5A9

280. blood group intracellular transport
   III3Fuc-nLc6Cer [extracellular space] <-> III3Fuc-nLc6Cer [cytosol]

281. blood group intracellular transport
   Lea glycolipid [extracellular space] <-> Lea glycolipid [cytosol]

282. blood group intracellular transport
   (Gal)2 (GalNAc)1 (Glc)1 (GlcNAc)1 (LFuc)2 (Cer)1 [extracellular space] <-> (Gal)2 (GalNAc)1 (Glc)1 (GlcNAc)1 (LFuc)2 (Cer)1 [cytosol]

283. blood group intracellular transport
   IV3-a-NeuAc,III3-a-Fuc-nLc4Cer [extracellular space] <-> IV3-a-NeuAc,III3-a-Fuc-nLc4Cer [cytosol]

284. blood group intracellular transport
   IV3-a-Neu5Ac,III4-a-Fuc-Lc4Cer [extracellular space] <-> IV3-a-Neu5Ac,III4-a-Fuc-Lc4Cer [cytosol]

285. blood group intracellular transport
   Ley glycolipid [extracellular space] <-> Ley glycolipid [cytosol]

286. blood group intracellular transport
   V3Fuc,III3Fuc-nLc6Cer [extracellular space] <-> V3Fuc,III3Fuc-nLc6Cer [cytosol]

287. blood group intracellular transport
   (Gal)4 (Glc)1 (GlcNAc)3 (LFuc)3 (Cer)1 [extracellular space] <-> (Gal)4 (Glc)1 (GlcNAc)3 (LFuc)3 (Cer)1 [cytosol]

288. blood group intracellular transport
   (Gal)3 (Glc)1 (GlcNAc)2 (LFuc)3 (Cer)1 [extracellular space] <-> (Gal)3 (Glc)1 (GlcNAc)2 (LFuc)3 (Cer)1 [cytosol]

289. blood group intracellular transport
   Leb glycolipid [extracellular space] <-> Leb glycolipid [cytosol]

290. blood group intracellular transport
   Lacto-N-fucopentaosyl III ceramide [extracellular space] <-> Lacto-N-fucopentaosyl III ceramide [cytosol]

291. blood group intracellular transport
   (Gal)3 (Glc)1 (GlcNAc)1 (LFuc)2 (Cer)1 [extracellular space] <-> (Gal)3 (Glc)1 (GlcNAc)1 (LFuc)2 (Cer)1 [cytosol]

292. fucgalgbside_hs transport
   fucosyl galactosylgloboside (homo sapiens) [cytosol] <-> fucosyl galactosylgloboside (homo sapiens) [extracellular space]

293. galacglcgalgbside_hs transport
   Gal-GlcNAc-Gal globoside (homo sapiens) [cytosol] <-> Gal-GlcNAc-Gal globoside (homo sapiens) [extracellular space]

294. blood group intracellular transport
   (Gal)3 (Glc)1 (GlcNAc)1 (LFuc)1 (Cer)1 [extracellular space] <-> (Gal)3 (Glc)1 (GlcNAc)1 (LFuc)1 (Cer)1 [cytosol]

295. blood group intracellular transport
   (Gal)4 (Glc)1 (GlcNAc)2 (LFuc)1 (Cer)1 [extracellular space] <-> (Gal)4 (Glc)1 (GlcNAc)2 (LFuc)1 (Cer)1 [cytosol]

296. blood group intracellular transport
   (Gal)6 (Glc)1 (GlcNAc)3 (LFuc)2 (Cer)1 [extracellular space] <-> (Gal)6 (Glc)1 (GlcNAc)3 (LFuc)2 (Cer)1 [cytosol]

297. galgalgalthcrm_hs transport
   Gal-Gal-Gal-Gal-Gal-Glc-Cer (homo sapiens) [cytosol] <-> Gal-Gal-Gal-Gal-Gal-Glc-Cer (homo sapiens) [extracellular space]

298. glucosamine transport (uniport)
   D-Glucosamine [extracellular space] <-> D-Glucosamine [cytosol]
   Genes: SLC2A1 or SLC2A2 or SLC2A4

299. globoside transport
   globoside (homo sapiens) [cytosol] <-> globoside (homo sapiens) [extracellular space]

300. gd1b2_hs transport
   GD1beta (homo sapiens) [cytosol] <-> GD1beta (homo sapiens) [extracellular space]

301. gd1c_hs  transport
   GD1c (homo sapiens) [cytosol] <-> GD1c (homo sapiens) [extracellular space]

302. bile acid intracellular transport
   glycochenodeoxycholate [extracellular space] <-> glycochenodeoxycholate [cytosol]

303. glucose transport via membrane vesicle
   D-Glucose [endoplasmic reticulum] -> D-Glucose [extracellular space]

304. glycerol transport via channel
   Glycerol [cytosol] <-> Glycerol [extracellular space]

305. gp1calpha_hs transport
   GP1c alpha (homo sapiens) [cytosol] <-> GP1c alpha (homo sapiens) [extracellular space]

306. gp1c_hs transport
   GP1c (homo sapiens) [cytosol] <-> GP1c (homo sapiens) [extracellular space]

307. gq1balpha_hs transport
   GQ1balpha (homo sapiens) [cytosol] <-> GQ1balpha (homo sapiens) [extracellular space]

308. gq1b_hs transport
   GQ1b (homo sapiens) [cytosol] <-> GQ1b (homo sapiens) [extracellular space]

309. guanosine facilated transport in cytosol
   Guanosine [extracellular space] <-> Guanosine [cytosol]
   Genes: SLC29A2 or SLC29A1

310. guanosine transport in via sodium symport
   Guanosine [extracellular space] + Sodium [extracellular space] -> Sodium [cytosol] + Guanosine [cytosol]
   Genes: SLC28A2 or SLC28A3

311. guanosine transport in via sodium (1:2) symport
   Guanosine [extracellular space] + 2 Sodium [extracellular space] -> 2 Sodium [cytosol] + Guanosine [cytosol]
   Genes: SLC28A3

312. gt1a_hs transport
   GT1a (homo sapiens) [cytosol] <-> GT1a (homo sapiens) [extracellular space]

313. Guanine transport
   Guanine [extracellular space] <-> Guanine [cytosol]
   Genes: SLC29A2

Subsystem: Transport, extracellular